model (mjenior/Klebsiella_2021): Exchange and demand reactions
Organism: Klebsiella pneumoniae subsp. pneumoniae MGH 78578
26 reactions.

Boundary reactions, extracellular space, leaves the system: CO2; D-Alanine; H2O; L-Valine.

Boundary reactions, extracellular space, enters the system: L-Cysteine; Deoxycytidine; Adenosine; L-Arginine; D-Fructose; Phosphate; L-Proline; L-Histidine; L-Glutamate; Glycine; L-Serine; L-Isoleucine; L-Tryptophan; L-Tyrosine; Uridine; L-Leucine; L-Lysine; L-Methionine; O2; L-Phenylalanine.

Boundary reactions, extracellular space, both ways: D-Glucose; Uracil.